A KEGG organism pathway
Organism: Pandoraea sp. XY-2 (Prokaryotes > Bacteria > Betaproteobacteria > Pandoraea)
The steps and any description are KEGG's general ones. This genome's genes are matched to them by orthology.

Reactions
* Chloranil => Tetrachlorohydroquinone. Tetrachlorohydroquinone + NAD+ <=> Chloranil + NADH + H+ (R11585, EC 1.1.1.404). Catalysed by tetrachlorobenzoquinone reductase: DRB87_05410, DRB87_13355.
* 2,5-Dichloro-carboxymethylenebut-2-en-4-olide => 2,5-Dichloro-4-oxohex-2-enedioate. 2,5-Dichloro-carboxymethylenebut-2-en-4-olide + H2O <=> 2,5-Dichloro-4-oxohex-2-enedioate (R06835, EC 3.1.1.45). Catalysed by carboxymethylenebutenolidase: DRB87_14890.
* Chloroacetic acid => Glycolate. Chloroacetic acid + H2O <=> Glycolate + Hydrochloric acid (R05287, EC 3.8.1.2). Catalysed by 2-haloacid dehalogenase: DRB87_06490, DRB87_10010.
* cis-2-Chloro-4-carboxymethylenebut-2-en-1,4-olide => 2-Chloromaleylacetate. cis-2-Chloro-4-carboxymethylenebut-2-en-1,4-olide + H2O <=> 2-Chloromaleylacetate (R05511, EC 3.1.1.45). Catalysed by carboxymethylenebutenolidase: DRB87_14890.
* trans-4-Carboxymethylenebut-2-en-4-olide => 2-Maleylacetate. trans-4-Carboxymethylenebut-2-en-4-olide + H2O <=> 2-Maleylacetate (R06838, EC 3.1.1.45). Catalysed by carboxymethylenebutenolidase: DRB87_14890.
* 4-Chlorocatechol => 3-Chloro-cis,cis-muconate. 4-Chlorocatechol + Oxygen <=> 3-Chloro-cis,cis-muconate (R04258, EC 1.13.11.1). Catalysed by catechol 1,2-dioxygenase: catA (DRB87_17050).
* cis-4-Carboxymethylenebut-2-en-4-olide => 2-Maleylacetate. cis-4-Carboxymethylenebut-2-en-4-olide + H2O <=> 2-Maleylacetate (R03893, EC 3.1.1.45). Catalysed by carboxymethylenebutenolidase: DRB87_14890.
* 3-Chloro-cis,cis-muconate => Protoanemonin. 3-Chloro-cis,cis-muconate <=> Protoanemonin + Hydrochloric acid + CO2 (R05390, EC 5.5.1.1). Catalysed by muconate cycloisomerase: DRB87_17060.
* Protoanemonin => cis-Acetylacrylate. Protoanemonin + H2O <=> cis-Acetylacrylate (R05510, EC 3.1.1.45). Catalysed by carboxymethylenebutenolidase: DRB87_14890.
* Tetrachlorocatechol => Tetrachloro-cis,cis-muconate. Tetrachlorocatechol + Oxygen <=> Tetrachloro-cis,cis-muconate (R09134, EC 1.13.11.1). Catalysed by catechol 1,2-dioxygenase: catA.
* 2,3,5-Trichlorodienelactone => 2,3,5-Trichloromaleylacetate. 2,3,5-Trichlorodienelactone + H2O <=> 2,3,5-Trichloromaleylacetate (R09136, EC 3.1.1.45). Catalysed by carboxymethylenebutenolidase: DRB87_14890.

The pathway described above: Chlorocyclohexane and chlorobenzene degradation - Pandoraea sp. XY-2
KEGG pathway pand00361
Class: Metabolism > Xenobiotics biodegradation and metabolism
